aerobic respiration I (cytochrome c) in an organism or community that the file does not name
Subsystem of BPE_RA10 (Devlin-Moyer/macaw), a genome-scale metabolic model of an organism or community that the file does not name. It holds 3 reactions and 12 genes.

1. cytochrome c oxidase (CYTOCHROME-C-OXIDASE-RXN), EC 1.9.3.1
   4 A-REDUCED-TORY-PROTEIN + oxygen + 4 H+ -> 4 Cytochromes-C-Oxidized + 2 H2O  (system)
   Genes: BP3743 or BP3744

2. NADH dehydrogenase;proton-translocating NADH-quinone oxidoreductase;NADH-ubiquinone oxidoreductase;NADH:ubiquinone oxidoreductase (H+-transporting) (NADH-DEHYDROG-A-RXN), EC 1.6.5.3
   NADH + H+ + UQ <-> NAD+ + UQH2  (system)
   Genes: BP0842 or BP0843 or BP0844 or BP0845 or BP0846 or BP0849 or BP0852 or BP0854

3. succinate dehydrogenase;succinate:quinone oxidoreductase;succinate-ubiquinone reductase;succinate dehydrogenase (ubiquinone) (SUCCINATE-DEHYDROGENASE-UBIQUINONE-RXN), EC 1.3.5.1
   succinate + UQ -> fumarate + UQH2  (system)
   Genes: BP2360 or BP2361